One subsystem of AGORA2 Escherichia coli HM65, a genome-scale metabolic model of Escherichia coli HM65, version 2.01: 16 reactions and 31 genes.

1. 2-Hydroxybutyrate:NAD+ Oxidoreductase, EC 1.1.1.27
   2-Hydroxybutyrate + NAD+ <-> 2-Oxobutanoate + H+ + NADH  (cytosol)
   Genes: HM65_RS23710 or HM65_RS09990

2. 2-Oxobutanoate formate lyase, EC 2.3.1.54
   2-Oxobutanoate + CoA -> Formate + Propanoyl-CoA  (cytosol)
   Genes: (HM65_RS14275 or HM65_RS08355 or HM65_RS03505 or HM65_RS03930) or HM65_RS08355

3. 2-Methylcitrate Synthase, EC 2.3.3.5
   H2O + Oxaloacetate + Propanoyl-CoA -> 2-methylcitrate(3-) + CoA + H+  (cytosol)
   Genes: (HM65_RS21585 or WP_001285889.1) or HM65_RS18185

4. 2-methylcitrate dehydratase, EC 4.2.1.79
   2-methylcitrate(3-) -> (Z)-but-2-ene-1,2,3-tricarboxylate + H2O  (cytosol)
   Genes: HM65_RS21580 or WP_001275854.1

5. 2-methylisocitrate dehydratase, EC 4.2.1.99
   (Z)-but-2-ene-1,2,3-tricarboxylate + H2O -> (2S,3R)-3-hydroxybutane-1,2,3-tricarboxylate  (cytosol)

6. methylisocitrate lyase, EC 4.1.3.30
   (2S,3R)-3-hydroxybutane-1,2,3-tricarboxylate <-> Pyruvate + Succinate  (cytosol)
   Genes: HM65_RS21590 or WP_000052185.1

7. Malonyl CoA pyruvate carboxytransferase
   Malonyl-CoA + Pyruvate <-> Acetyl-CoA + Oxaloacetate  (cytosol)
   Genes: HM65_RS16870

8. S 2 Methyl 3 oxopropanoyl CoA pyruvate carboxyltransferase
   (S)-methylmalonyl-CoA(5-) + Pyruvate <-> Oxaloacetate + Propanoyl-CoA  (cytosol)
   Genes: HM65_RS16870

9. Propanoyl-CoA:acetyl-CoA C-acyltransferase
   choloyl-CoA(4-) + Propanoyl-CoA <-> 3alpha,7alpha,12alpha-trihydroxy-24-oxo-5beta-cholestan-26-oyl-CoA(4-) + CoA  (cytosol)
   Genes: HM65_RS21560 or WP_001350210.1

10. Phosphate acetyltransferase, EC 2.3.1.8
   phosphate + Propanoyl-CoA -> CoA + Propanoyl phosphate  (cytosol)
   Genes: HM65_RS06510 or WP_000086709.1

11. Propionate kinase, EC 2.7.2.1
   ADP + Propanoyl phosphate <-> ATP + Propionate  (cytosol)
   Genes: (WP_000095707.1 or HM65_RS06515 or HM65_RS08350) or HM65_RS08350 or HM65_RS08350

12. Acetate Coenzyme A Ligase (ADP-Forming), EC 6.2.1.13
   ATP + CoA + Propionate -> ADP + phosphate + Propanoyl-CoA  (cytosol)
   Genes: (HM65_RS17815 or WP_000078222.1) and (WP_000010242.1 or HM65_RS21575)

13. Acetyl Coenzyme A Synthase (Propionate), EC 6.2.1.17
   ATP + CoA + Propionate -> AMP + Propanoyl-CoA + Diphosphate  (cytosol)
   Genes: HM65_RS21575 or WP_000010242.1

14. 3-Hydroxypropionate Dehydrogenase, EC 1.1.1.59
   3-hydroxypropionate + NAD+ <-> H+ + 3-oxopropanoate + NADH  (cytosol)
   Genes: HM65_RS00270

15. 3-Oxopropanoate:NADP+ oxidoreductase (decarboxylating, CoA-acetylating)
   CoA + 3-oxopropanoate + NADP+ <-> H+ + Malonyl-CoA + NADPH  (cytosol)
   Genes: WP_001289178.1 or HM65_RS20400 or WP_000799949.1

16. Acetoacetyl Coenzyme A:Acetate Coa-Transferase, EC 6.2.1.16
   Acetoacetate + ATP + CoA -> Acetoacetyl-CoA + AMP + Diphosphate  (cytosol)
   Genes: (WP_001295492.1 or HM65_RS01565) and unknown gene

Subsystem: Propanoate metabolism